1111729.3 (emmamglass/ProbioticsAndWomensHealth): Pantothenate and CoA biosynthesis
Organism: Corynebacterium sputi DSM 45148
13 reactions and 11 genes.
The model file names no subsystems; reactions are grouped by the subsystem or pathway that their identifiers have in BiGG, VMH, KEGG or MetaCyc, so a group may be only a fragment of its pathway.
Gene identifiers with a prefix, such as csph:CSPHI_04600, appear to be sequence matches in KEGG and can belong to other species.

- 2 Pyruvate + H+ -> CO2 + ALCTT in the cytosol. Acetolactate Synthase (EC 2.2.1.6), encoded by csph:CSPHI_04600 or cxe:FOB82_01045 or cxe:FOB82_10115.
- ALCTT + NADPH + H+ <-> 2,3-Dihydroxy-isovalerate + NADP in the cytosol. 2,3-Dihydroxy-3-Methylbutanoate:Nadp+ Oxidoreductase (Isomerizing) (EC 1.1.1.86), encoded by cgy:CGLY_06990.
- 2,3-Dihydroxy-isovalerate -> H2O + 3-Methyl-2-oxobutanoate in the cytosol. 2,3-Dihydroxy-3-methylbutanoate hydro-lyase (EC 4.2.1.9), encoded by coa:DR71_1915.
- H2O + 3-Methyl-2-oxobutanoate + 5-10-Methylenetetrahydrofolate <-> 2-Dehydropantoate + Tetrahydrofolate in the cytosol. 3-CH3-2-OXOBUTANOATE-OH-CH3-XFER-RXN (EC 2.1.2.11), encoded by csph:CSPHI_08200.
- Pantetheine + ATP <-> Phosphopantetheine + ADP + H+ in the cytosol. ATP:pantothenate 4'-phosphotransferase (EC 2.7.1.33, 2.7.1.34), encoded by csph:CSPHI_08990.
- ATP + Phosphopantetheine -> PPi + Dephospho-CoA in the cytosol. Pantetheine-Phosphate Adenylyltransferase (EC 2.7.7.3), encoded by csph:CSPHI_04825.
- Dephospho-CoA + ATP -> ADP + CoA + H+ in the cytosol. Dephospho-Coa Kinase (EC 2.7.1.24), encoded by cxe:FOB82_00165.
- N-Pantothenoylcysteine + ATP <-> ADP + H+ + (R)-4'-Phosphopantothenoyl-L-cysteine in the cytosol. ATP:pantothenate 4'-phosphotransferase (EC 2.7.1.33), encoded by csph:CSPHI_08990.
- (R)-4'-Phosphopantothenoyl-L-cysteine + H+ -> Phosphopantetheine + CO2 in the cytosol. N-[(R)-4'-Phosphopantothenoyl]-L-cysteine carboxy-lyase (EC 4.1.1.36), encoded by cxe:FOB82_11965.
- apo-ACP + CoA <-> Adenosine 3-5-bisphosphate + ACP in the cytosol. CoA:apo-[acyl-carrier-protein] pantetheinephosphotransferase (EC 2.7.8.-, 2.7.8.7), encoded by cxe:FOB82_08520.
- PAN [extracellular] + H2O [cytosol] + ATP [cytosol] -> ADP [cytosol] + Phosphate [cytosol] + H+ [cytosol] + PAN [cytosol]. ATP:pantothenate 4-phosphotransferase, no gene assigned.
- ATP + PAN <-> ADP + H+ + 4-phosphopantothenate in the cytosol. ATP:pantothenate 4'-phosphotransferase (EC 2.7.1.33), encoded by csph:CSPHI_08990.
- 4-phosphopantothenate + L-Cysteine + CTP -> CMP + PPi + 2 H+ + (R)-4'-Phosphopantothenoyl-L-cysteine in the cytosol. (R)-4'-Phosphopantothenate:L-Cysteine Ligase (EC 6.3.2.5), encoded by cxe:FOB82_11965.